One subsystem of Ectocarpus_Saccharina_orthofinder (natJimenez/eukaryo_methods), a genome-scale metabolic model of an organism or community that the file does not name: 3 reactions and 3 genes.

1. cystathionine β-synthase
   L-serine + L-homocysteine <-> L-cystathionine + H2O  (cytosol)
   Genes: (CBN75996.1) or (CBN74554.1)

2. cystathionine gamma-synthase
   L-cysteine + O-succinyl-L-homoserine <-> L-cystathionine + succinate + H+  (cytosol)
   Genes: (CBJ48545.1) or (CBN75996.1)

3. cystathionine gamma-lyase
   L-cystathionine + H2O -> L-cysteine + ammonium + 2-oxobutanoate  (cytosol)
   Genes: (CBJ48545.1) or (CBN75996.1)

Subsystem: homocysteine and cysteine interconversion